One subsystem of BL7 (wtscott31/megasphaera-mjr8396c-gem), a genome-scale metabolic model of an organism or community that the file does not name: 6 reactions and 3 genes.

1. Dodecanoyl-[acyl-carrier-protein] hydrolase, EC 3.1.2.21
   H2O + Dodecanoyl-ACP → H+ + ACP + ddca  (cytosol)
   Genes: APHX01000004_1_68 or APHX01000028_1_64 or APHX01000071_1_13

2. fatty-acyl-ACP hydrolase, EC 3.1.2.14
   H2O + Decanoyl-ACP → H+ + ACP + Decanoate  (cytosol)

3. fatty-acyl-ACP hydrolase, EC 3.1.2.14
   H2O + Myristoyl-ACP → H+ + ACP + Myristic acid  (cytosol)

4. fatty-acyl-ACP hydrolase, EC 3.1.2.14
   H2O + Octanoyl-ACP → H+ + ACP + octanoate  (cytosol)

5. fatty-acyl-ACP hydrolase, EC 3.1.2.14
   H2O + Octadecanoyl-ACP → H+ + ACP + ocdca  (cytosol)

6. RXN-9548, EC 3.1.2.14
   H2O + Stearoyl-[acyl-carrier protein] → H+ + ACP + ocdca  (cytosol)

Subsystem: mycobacterial sulfolipid biosynthesis